One subsystem of NparisiiERTm3 (maureencarey/paradigm), a genome-scale metabolic model of an organism or community that the file does not name: 3 reactions and 1 gene.
The model file names no subsystems; reactions are grouped by the subsystem or pathway that their identifiers have in BiGG, VMH, KEGG or MetaCyc, so a group may be only a fragment of its pathway.

1. Phosphoglycerate kinase, chloroplast, EC 2.7.2.3
   3-Phospho-D-glyceroyl phosphate + ADP -> 3-Phospho-D-glycerate + ATP  (cytoplasm)
   Genes: NEQG_00560

2. Phosphoglycerate kinase, mitochondrial, EC 2.7.2.3
   3-Phospho-D-glyceroyl phosphate + ADP -> 3-Phospho-D-glycerate + ATP  (cytoplasm)
   Genes: NEQG_00560

3. Phosphoglycerate kinase, flagellar, EC 2.7.2.3
   3-Phospho-D-glyceroyl phosphate + ADP -> 3-Phospho-D-glycerate + ATP  (cytoplasm)
   Genes: NEQG_00560

Subsystem: Glycolysis / Gluconeogenesis;Carbon fixation